1747.94 (emmamglass/PATHGENN): Metabolism of xenobiotics by cytochrome P450
Organism: Cutibacterium acnes
5 reactions and 5 genes.
The model file names no subsystems; reactions are grouped by the subsystem or pathway that their identifiers have in BiGG, VMH, KEGG or MetaCyc, so a group may be only a fragment of its pathway.
Identifiers like reh:H16_B1699 are KEGG genes, often of other species, which seem to stand in for this genome's matching genes.

1. Trichloroethanol:NAD+ oxidoreductase, EC 1.1.1.1
   Chloral hydrate + NADH + H+ <-> Trichloroethanol + H2O + NAD  (cytosol)
   Genes: reh:H16_B1699 or wei:EQG49_11970 or ngg:RG540_CH02840 or msg:MSMEI_6651

2. R09415
   6-[2,3-Dihydroxy-1-(hydroxymethyl)propyl]-1,2-dihydro-7-hydroxy-9-methoxy-cyclopenta[c][1]benzopyran-3,4-dione -> 2 H+ + alpha-(1,2-Dihydroxyethyl)-1,2,3,4-tetrahydro-7-hydroxy-9-methoxy-3,4-dioxocyclopenta[c][1]benzopyran-6-acetaldehyde  (cytosol)
   Genes: mbj:KQ51_00727

3. R09413
   alpha-(1,2-Dihydroxyethyl)-1,2,3,4-tetrahydro-7-hydroxy-9-methoxy-3,4-dioxocyclopenta[c][1]benzopyran-6-acetaldehyde -> 2 H+ + Aflatoxin B1 dialdehyde  (cytosol)
   Genes: mbj:KQ51_00727

4. R09414
   6-[2,3-Dihydroxy-1-(hydroxymethyl)propyl]-1,2-dihydro-7-hydroxy-9-methoxy-cyclopenta[c][1]benzopyran-3,4-dione -> 2 H+ + 1,2,3,4-Tetrahydro-alpha,7-dihydroxy-beta-(hydroxymethyl)-9-methoxy-3,4-dioxocyclopenta[c][1]benzopyran-6-propanal  (cytosol)
   Genes: mbj:KQ51_00727

5. R09412
   1,2,3,4-Tetrahydro-alpha,7-dihydroxy-beta-(hydroxymethyl)-9-methoxy-3,4-dioxocyclopenta[c][1]benzopyran-6-propanal -> Aflatoxin B1 dialdehyde + 2 H+  (cytosol)
   Genes: mbj:KQ51_00727